universe_cyanobacteria (cdanielmachado/carveme): Fructose and mannose metabolism
Organism: an organism or community that the file does not name
11 reactions.
The model file names no subsystems; reactions are grouped by the subsystem or pathway that their identifiers have in BiGG, VMH, KEGG or MetaCyc, so a group may be only a fragment of its pathway.

1. A6PAG
   ATP + D-Galactose => ADP + D-Galactose 6-phosphate + H+  (cytosol)

2. A6PAG2
   ATP + Beta D-Galactose => ADP + D-Galactose 6-phosphate + H+  (cytosol)

3. ABFPT2
   ATP + Beta-D-fructose => ADP + D-Fructose 6-phosphate + H+  (cytosol)

4. CD6P
   CTP + D-Fructose 6-phosphate => CDP + D-Fructose 1,6-bisphosphate + H+  (cytosol)

5. ID6P
   D-Fructose 6-phosphate + ITP => D-Fructose 1,6-bisphosphate + H+ + IDP  (cytosol)

6. UTP:D-fructose-6-phosphate 1-phosphotransferase EC:2.7.1.11
   D-Fructose 6-phosphate + UTP => D-Fructose 1,6-bisphosphate + H+ + UDP  (cytosol)

7. DGAK
   Alpha D-glucose => D-Fructose  (cytosol)

8. D Fructose 1 phosphate D glyceraldehyde 3 phosphate lyase, EC 4.1.2.13
   D-Fructose 1-phosphate <=> Dihydroxyacetone phosphate + D-Glyceraldehyde  (cytosol)

9. Mannose 1 phosphate guanylyltransferase, EC 2.7.7.13
   GTP + H+ + D-Mannose 1-phosphate => GDP-D-mannose + Diphosphate  (cytosol)

10. L-rhamnose transport via proton symport
   H+ [extracellular space] + L-Rhamnose [extracellular space] => H+ [cytosol] + L-Rhamnose [cytosol]

11. D sorbitol dehydrogenase  D fructose producing, EC 1.1.1.14, 1.1.1.15
   NAD+ + D-Sorbitol => D-Fructose + H+ + NADH  (cytosol)